One subsystem of Model Exported from COBRA Toolbox (duartetorreserick/Genome-scale_metabolic_reconstruction), a genome-scale metabolic model of an organism or community that the file does not name: 4 reactions and 1 gene.
The model file names no subsystems; reactions are grouped by the subsystem or pathway that their identifiers have in BiGG, VMH, KEGG or MetaCyc, so a group may be only a fragment of its pathway.

- ATP + myo-inositol → H+ + ADP + 1D-myo-inositol 3-monophosphate in the cytosol. ATP:myo-inositol 1-phosphotransferase (EC 2.7.1.64), encoded by G_PHVUL.008G261400. Rhea 21805; KEGG R07279.
- ATP + 1D-myo-inositol 3-monophosphate → H+ + ADP + D-myo-inositol (3,4)-bisphosphate in the cytosol. RXN-7202, no gene assigned.
- ATP + D-myo-inositol (3,4)-bisphosphate → H+ + ADP + D-myo-inositol (3,4,6)-trisphosphate in the cytosol. RXN-7203, no gene assigned.
- ATP + D-myo-inositol (3,4,6)-trisphosphate → H+ + ADP + D-myo-inositol (3,4,5,6)-tetrakisphosphate in the cytosol. RXN-7204, no gene assigned.

Subsystem: 1D-myo-inositol hexakisphosphate biosynthesis III (Spirodela polyrrhiza)